One subsystem of Path2Models BMID000000141361, a genome-scale metabolic model of Escherichia fergusonii (strain ATCC 35469 / DSM 13698 / CDC 0568-73): 1 reaction and 6 genes.
The model assigns no subsystems; reactions are grouped by the KEGG pathway of their KEGG reaction, so a group may be only a fragment of its pathway. Arrows are two-way because the pipeline did not curate directions.

1. sedoheptulose-7-phosphate:D-glyceraldehyde-3-phosphate glycolaldehydetransferase, EC 2.2.1.-, 2.2.1.1
   sedoheptulose 7-phosphate(2-) + 1-deoxy-1-imino-D-erythrose 4-phosphate <-> 3-amino-3-deoxy-D-fructose 6-phosphate + D-ribose 5-phosphate  (intracellular)
   Genes: EFER_0714 or EFER_0869 or EFER_0870 or EFER_2514 or EFER_2515 or EFER_2867

Genes: EFER_0714, EFER_0869, EFER_0870, EFER_2514, EFER_2515, EFER_2867

Subsystem: Biosynthesis of ansamycins